# Microbial metabolism in diverse environments - Streptococcus viridans
KEGG pathway svf01120
Organism: Streptococcus viridans (Prokaryotes > Bacteria > Bacilli > Streptococcus)
The steps and any description are KEGG's general ones. This genome's genes are matched to them by orthology.
Class: Pathway map

Pentose phosphate pathway, oxidative phase, glucose-6P => ribulose-5P (module M00006, complete in this genome):
1. beta-D-Glucose 6-phosphate <=> D-Glucono-1,5-lactone 6-phosphate. beta-D-Glucose 6-phosphate + NADP+ <=> D-Glucono-1,5-lactone 6-phosphate + NADPH + H+ (R02736, EC 1.1.1.363, 1.1.1.49). Catalysed by glucose-6-phosphate 1-dehydrogenase: zwf (NCTC3166_01409). Alternatively: beta-D-Glucose 6-phosphate + NAD+ <=> D-Glucono-1,5-lactone 6-phosphate + NADH + H+ (R10907, EC 1.1.1.363). Catalysed by glucose-6-phosphate 1-dehydrogenase: zwf.
2. D-Glucono-1,5-lactone 6-phosphate <=> 6-Phospho-D-gluconate. D-Glucono-1,5-lactone 6-phosphate + H2O <=> 6-Phospho-D-gluconate (R02035, EC 3.1.1.31). Catalysed by 6-phosphogluconolactonase: NCTC3166_01356.
3. 6-Phospho-D-gluconate <=> D-Ribulose 5-phosphate. 6-Phospho-D-gluconate + NADP+ <=> D-Ribulose 5-phosphate + CO2 + NADPH + H+ (R01528, EC 1.1.1.44). Catalysed by 6-phosphogluconate dehydrogenase: gnd (NCTC3166_01551). Alternatively: 6-Phospho-D-gluconate + NAD+ <=> D-Ribulose 5-phosphate + CO2 + NADH + H+ (R10221, EC 1.1.1.343). Catalysed by 6-phosphogluconate dehydrogenase: gnd.

Phosphate acetyltransferase-acetate kinase pathway, acetyl-CoA => acetate (module M00579, complete in this genome):
1. Acetyl-CoA <=> Acetyl phosphate. Acetyl-CoA + Orthophosphate <=> CoA + Acetyl phosphate (R00230, EC 2.3.1.8). Catalysed by phosphate acetyltransferase: pta (NCTC3166_01001).
2. Acetyl phosphate <=> Acetate. ATP + Acetate <=> ADP + Acetyl phosphate (R00315, EC 2.7.2.1). Catalysed by acetate kinase: ackA (NCTC3166_00224).

Pentose phosphate pathway (Pentose phosphate cycle) (module M00004, partly present):
1. beta-D-Glucose 6-phosphate <=> D-Glucono-1,5-lactone 6-phosphate. Reaction R02736 (zwf), as in step 1 of module M00006. Alternatively: Reaction R10907 (zwf), as in step 1 of module M00006.
2. D-Glucono-1,5-lactone 6-phosphate <=> 6-Phospho-D-gluconate. Reaction R02035 (NCTC3166_01356), as in step 2 of module M00006.
3. 6-Phospho-D-gluconate <=> D-Ribulose 5-phosphate. Reaction R01528 (gnd), as in step 3 of module M00006. Alternatively: Reaction R10221 (gnd), as in step 3 of module M00006.
4. D-Ribulose 5-phosphate <=> D-Xylulose 5-phosphate (R01529, EC 5.1.3.1). Catalysed by ribulose-phosphate 3-epimerase: rpe (NCTC3166_01779).
5. From the product of step 3: D-Ribulose 5-phosphate <=> D-Ribose 5-phosphate. D-Ribose 5-phosphate <=> D-Ribulose 5-phosphate (R01056, EC 5.3.1.6). Catalysed by ribose 5-phosphate isomerase A: rpiA (NCTC3166_00941).
6. D-Ribose 5-phosphate + D-Xylulose 5-phosphate <=> Sedoheptulose 7-phosphate + D-Glyceraldehyde 3-phosphate. Reaction R01641. No gene is listed for this step.
7. Sedoheptulose 7-phosphate + D-Glyceraldehyde 3-phosphate <=> D-Erythrose 4-phosphate + D-Fructose 6-phosphate. Reaction R08575. No gene is listed for this step.
8. D-Erythrose 4-phosphate + D-Xylulose 5-phosphate <=> D-Fructose 6-phosphate + D-Glyceraldehyde 3-phosphate. Reaction R01067. No gene is listed for this step.
9. D-Fructose 6-phosphate <=> alpha-D-Glucose 6-phosphate. alpha-D-Glucose 6-phosphate <=> D-Fructose 6-phosphate (R13199, EC 5.3.1.9). Catalysed by glucose-6-phosphate isomerase: gpi (NCTC3166_01843).
10. alpha-D-Glucose 6-phosphate <=> beta-D-Glucose 6-phosphate (R02739, EC 5.3.1.9). Catalysed by glucose-6-phosphate isomerase: gpi.

Reductive pentose phosphate cycle (Calvin cycle) (module M00165, partly present):
1. CO2 + D-Ribulose 1,5-bisphosphate <=> 3-Phospho-D-glycerate. Reaction R00024. No gene is listed for this step.
2. 3-Phospho-D-glycerate <=> 3-Phospho-D-glyceroyl phosphate. ATP + 3-Phospho-D-glycerate <=> ADP + 3-Phospho-D-glyceroyl phosphate (R01512, EC 2.7.2.3). Catalysed by phosphoglycerate kinase: pgk (NCTC3166_01768).
3. 3-Phospho-D-glyceroyl phosphate <=> D-Glyceraldehyde 3-phosphate. D-Glyceraldehyde 3-phosphate + Orthophosphate + NAD+ <=> 3-Phospho-D-glyceroyl phosphate + NADH + H+ (R01061, EC 1.2.1.12). Catalysed by glyceraldehyde 3-phosphate dehydrogenase (phosphorylating): gapA (NCTC3166_01770).
4. D-Glyceraldehyde 3-phosphate <=> Glycerone phosphate (R01015, EC 5.3.1.1). Catalysed by triosephosphate isomerase (TIM): tpiA (NCTC3166_01381).
5. D-Glyceraldehyde 3-phosphate + Glycerone phosphate <=> D-Fructose 1,6-bisphosphate. D-Fructose 1,6-bisphosphate <=> Glycerone phosphate + D-Glyceraldehyde 3-phosphate (R01068, EC 4.1.2.13). Catalysed by fructose-bisphosphate aldolase, class II: fbaA (NCTC3166_00370).
6. D-Fructose 1,6-bisphosphate <=> D-Fructose 6-phosphate. D-Fructose 1,6-bisphosphate + H2O <=> D-Fructose 6-phosphate + Orthophosphate (R00762, EC 3.1.3.11). Catalysed by fructose-1,6-bisphosphatase III: fbp (NCTC3166_00895).
7. D-Fructose 6-phosphate + D-Glyceraldehyde 3-phosphate <=> D-Erythrose 4-phosphate + D-Xylulose 5-phosphate. Reaction R01067. No gene is listed for this step.
8. D-Erythrose 4-phosphate + Glycerone phosphate <=> Sedoheptulose 1,7-bisphosphate. Sedoheptulose 1,7-bisphosphate <=> Glycerone phosphate + D-Erythrose 4-phosphate (R01829, EC 4.1.2.13). Catalysed by fructose-bisphosphate aldolase, class II: fbaA.
9. From the product of step 7: D-Erythrose 4-phosphate + D-Fructose 6-phosphate <=> Sedoheptulose 7-phosphate + D-Glyceraldehyde 3-phosphate. Reaction R08575. No gene is listed for this step.
10. From the product of step 8: Sedoheptulose 1,7-bisphosphate <=> Sedoheptulose 7-phosphate. Reaction R01845. No gene is listed for this step.
11. Sedoheptulose 7-phosphate + D-Glyceraldehyde 3-phosphate <=> D-Ribose 5-phosphate + D-Xylulose 5-phosphate. Reaction R01641. No gene is listed for this step.
12. D-Ribose 5-phosphate <=> D-Ribulose 5-phosphate. Reaction R01056 (rpiA), as in step 5 of module M00004.
13. From the product of step 11: D-Xylulose 5-phosphate <=> D-Ribulose 5-phosphate. Reaction R01529 (rpe), as in step 4 of module M00004.
14. D-Ribulose 5-phosphate <=> D-Ribulose 1,5-bisphosphate. Reaction R01523. No gene is listed for this step.

C4-dicarboxylic acid cycle, NADP - malic enzyme type (module M00172, partly present):
1. Phosphoenolpyruvate <=> Oxaloacetate. Orthophosphate + Oxaloacetate <=> H2O + Phosphoenolpyruvate + CO2 (R00345, EC 4.1.1.31). Catalysed by phosphoenolpyruvate carboxylase: ppc (NCTC3166_01383).
2. Oxaloacetate <=> (S)-Malate. Reaction R00343. No gene is listed for this step.
3. (S)-Malate <=> Pyruvate + CO2. Reaction R00216. No gene is listed for this step.
4. Pyruvate <=> Phosphoenolpyruvate. ATP + Pyruvate + Orthophosphate <=> AMP + Phosphoenolpyruvate + Diphosphate (R00206, EC 2.7.9.1). Catalysed by pyruvate, orthophosphate dikinase: ppdK (NCTC3166_00892).

Further reactions:
* Acetyl-CoA <=> Malonyl-CoA. ATP + Acetyl-CoA + HCO3- <=> ADP + Orthophosphate + Malonyl-CoA (R00742, EC 6.4.1.2). Catalysed by acetyl-CoA carboxylase, biotin carboxylase subunit: accC (NCTC3166_00453); acetyl-CoA carboxylase carboxyl transferase subunit alpha: accA (NCTC3166_00455); acetyl-CoA carboxylase carboxyl transferase subunit beta: accD (NCTC3166_00454); acetyl-CoA carboxylase biotin carboxyl carrier protein: accB (NCTC3166_00451).
* Catechol <=> 2-Hydroxymuconate semialdehyde. Catechol + Oxygen <=> 2-Hydroxymuconate semialdehyde (R00816, EC 1.13.11.2). Catalysed by catechol 2,3-dioxygenase: catE (NCTC3166_01307).
* 2-Hydroxymuconate <=> gamma-Oxalocrotonate (R03966, EC 5.3.2.6). Catalysed by 4-oxalocrotonate tautomerase: xylH (NCTC3166_01077).
* Acetaldehyde <=> Acetyl-CoA. Acetaldehyde + CoA + NAD+ <=> Acetyl-CoA + NADH + H+ (R00228, EC 1.2.1.10). Catalysed by acetaldehyde dehydrogenase / alcohol dehydrogenase: adhE (NCTC3166_00076).
* 4-Methylcatechol <=> 2-Hydroxy-5-methyl-cis,cis-muconic semialdehyde. 4-Methylcatechol + Oxygen <=> 2-Hydroxy-5-methyl-cis,cis-muconic semialdehyde (R05295, EC 1.13.11.2). Catalysed by catechol 2,3-dioxygenase: catE.
* 2-Hydroxy-5-methyl-cis,cis-muconate <=> 2-Oxo-5-methyl-cis-muconate (R05389, EC 5.3.2.6). Catalysed by 4-oxalocrotonate tautomerase: xylH.
* 2-Oxoglutarate <=> L-Glutamate. L-Glutamate + NADP+ + H2O <=> 2-Oxoglutarate + Ammonia + NADPH + H+ (R00248, EC 1.4.1.4). Catalysed by glutamate dehydrogenase (NADP+): gdhA (NCTC3166_01668).
* Glycine <=> L-Serine. 5,10-Methylenetetrahydrofolate + Glycine + H2O <=> Tetrahydrofolate + L-Serine (R00945, EC 2.1.2.1). Catalysed by glycine hydroxymethyltransferase: glyA (NCTC3166_01071).
* D-Glycerate <=> 2-Phospho-D-glycerate. D-Glycerate + ATP <=> 2-Phospho-D-glycerate + ADP (R08572, EC 2.7.1.165). Catalysed by glycerate 2-kinase: glxK (NCTC3166_01360).
* 2-Phospho-D-glycerate <=> Phosphoenolpyruvate. 2-Phospho-D-glycerate <=> Phosphoenolpyruvate + H2O (R00658, EC 4.2.1.11). Catalysed by enolase 1/2/3: eno (NCTC3166_01358).
* Formate + Tetrahydrofolate <=> 10-Formyltetrahydrofolate. Tetrahydrofolate + Formate + ATP <=> ADP + Orthophosphate + 10-Formyltetrahydrofolate (R00943, EC 6.3.4.3). Catalysed by formate--tetrahydrofolate ligase: fhs1 (NCTC3166_01008), fhs2 (NCTC3166_01640).
* 10-Formyltetrahydrofolate <=> 5,10-Methenyltetrahydrofolate. 5,10-Methenyltetrahydrofolate + H2O <=> 10-Formyltetrahydrofolate + H+ (R01655, EC 3.5.4.9). Catalysed by methylenetetrahydrofolate dehydrogenase (NADP+) / methenyltetrahydrofolate cyclohydrolase: folD (NCTC3166_00601).
* 5,10-Methenyltetrahydrofolate <=> 5,10-Methylenetetrahydrofolate. 5,10-Methylenetetrahydrofolate + NADP+ <=> 5,10-Methenyltetrahydrofolate + NADPH (R01220, EC 1.5.1.5). Catalysed by methylenetetrahydrofolate dehydrogenase (NADP+) / methenyltetrahydrofolate cyclohydrolase: folD.
* 5,10-Methylenetetrahydrofolate <=> 5-Methyltetrahydrofolate. 5-Methyltetrahydrofolate + NAD+ <=> 5,10-Methylenetetrahydrofolate + NADH + H+ (R07168, EC 1.5.1.54). Catalysed by methylenetetrahydrofolate reductase (NADH): metF (NCTC3166_01646).
* L-Aspartate <=> 4-Phospho-L-aspartate. ATP + L-Aspartate <=> ADP + 4-Phospho-L-aspartate (R00480, EC 2.7.2.4). Catalysed by aspartate kinase: lysC (NCTC3166_00441).
* 4-Phospho-L-aspartate <=> L-Aspartate 4-semialdehyde. L-Aspartate 4-semialdehyde + Orthophosphate + NADP+ <=> 4-Phospho-L-aspartate + NADPH + H+ (R02291, EC 1.2.1.11). Catalysed by aspartate-semialdehyde dehydrogenase: asd (NCTC3166_01015).
* D-Fructose 6-phosphate <=> D-Fructose 1,6-bisphosphate. ATP + D-Fructose 6-phosphate <=> ADP + D-Fructose 1,6-bisphosphate (R00756, EC 2.7.1.11). Catalysed by 6-phosphofructokinase 1: pfkA (NCTC3166_00784).
* Pyruvate <=> Phosphoenolpyruvate. ATP + Pyruvate <=> ADP + Phosphoenolpyruvate (R00200, EC 2.7.1.40). Catalysed by pyruvate kinase: pyk (NCTC3166_00785).
* Pyruvate <=> Acetyl-CoA. Pyruvate + CoA + NAD+ <=> Acetyl-CoA + CO2 + NADH + H+ (R00209, EC 1.2.1.104). Catalysed by pyruvate dehydrogenase E1 component subunit alpha: acoA (NCTC3166_01029); pyruvate dehydrogenase E1 component subunit beta: acoB (NCTC3166_01030); dihydrolipoyl dehydrogenase: acoL (NCTC3166_01032); pyruvate dehydrogenase E2 component (dihydrolipoyllysine-residue acetyltransferase): acoC (NCTC3166_01031).
* Pyruvate <=> Acetyl-CoA. Acetyl-CoA + Formate <=> CoA + Pyruvate (R00212, EC 2.3.1.54). Catalysed by formate C-acetyltransferase: pfl (NCTC3166_01734).
* 2-Oxoglutarate <=> Succinyl-CoA. 2-Oxoglutarate + CoA + NAD+ <=> Succinyl-CoA + CO2 + NADH + H+ (R08549, EC 1.2.1.105). Catalysed by dihydrolipoyl dehydrogenase: acoL.
* D-Fructose 6-phosphate <=> D-Erythrose 4-phosphate. D-Fructose 6-phosphate + Orthophosphate <=> Acetyl phosphate + D-Erythrose 4-phosphate + H2O (R00761, EC 4.1.2.22). Catalysed by xylulose-5-phosphate/fructose-6-phosphate phosphoketolase: xfp (NCTC3166_01634).
* D-Ribose 5-phosphate <=> 5-Phospho-alpha-D-ribose 1-diphosphate. ATP + D-Ribose 5-phosphate <=> AMP + 5-Phospho-alpha-D-ribose 1-diphosphate (R01049, EC 2.7.6.1). Catalysed by ribose-phosphate pyrophosphokinase: prsA_1 (NCTC3166_00039), prsA2 (NCTC3166_00996).
* L-Serine <=> O-Acetyl-L-serine. L-Serine + Acetyl-CoA <=> O-Acetyl-L-serine + CoA (R00586, EC 2.3.1.30). Catalysed by serine O-acetyltransferase: cysE (NCTC3166_01710).
* Hydrogen sulfide + O-Acetyl-L-serine <=> Acetate + L-Cysteine. O-Acetyl-L-serine + Hydrogen sulfide <=> L-Cysteine + Acetate (R00897, EC 2.5.1.47). Catalysed by cysteine synthase: cysK (NCTC3166_00524).
* L-Serine <=> 5,10-Methylenetetrahydromethanopterin. L-Serine + 5,6,7,8-Tetrahydromethanopterin <=> 5,10-Methylenetetrahydromethanopterin + Glycine + H2O (R09099, EC 2.1.2.1). Catalysed by glycine hydroxymethyltransferase: glyA.
* 2-Phospho-D-glycerate <=> 3-Phospho-D-glycerate (R01518, EC 5.4.2.11). Catalysed by 2,3-bisphosphoglycerate-dependent phosphoglycerate mutase: gpmA_1 (NCTC3166_00620).
* alpha-D-Glucose 6-phosphate <=> beta-D-Fructose 6-phosphate (R02740, EC 5.3.1.9). Catalysed by glucose-6-phosphate isomerase: gpi.
* 2,3-Dihydroxytoluene <=> 2-Hydroxy-6-keto-2,4-heptadienoate. 2,3-Dihydroxytoluene + Oxygen <=> 2-Hydroxy-6-keto-2,4-heptadienoate (R04089, EC 1.13.11.2). Catalysed by catechol 2,3-dioxygenase: catE.
* L-Aspartate 4-semialdehyde <=> (2S,4S)-4-Hydroxy-2,3,4,5-tetrahydrodipicolinate. L-Aspartate 4-semialdehyde + Pyruvate <=> (2S,4S)-4-Hydroxy-2,3,4,5-tetrahydrodipicolinate + H2O (R10147, EC 4.3.3.7). Catalysed by 4-hydroxy-tetrahydrodipicolinate synthase: dapA (NCTC3166_01016).
* Ammonia <=> L-Glutamine. ATP + L-Glutamate + Ammonia <=> ADP + Orthophosphate + L-Glutamine (R00253, EC 6.3.1.2). Catalysed by glutamine synthetase: glnA (NCTC3166_01765).
* 3'-Phosphoadenylyl sulfate <=> Adenylyl sulfate. 3'-Phosphoadenylyl sulfate + H2O <=> Adenylyl sulfate + Orthophosphate (R00508, EC 3.1.3.7). Catalysed by bifunctional oligoribonuclease and PAP phosphatase NrnA: nrnA (NCTC3166_00928).
* O-Succinyl-L-homoserine + Hydrogen sulfide <=> L-Homocysteine + Succinate (R01288, EC 2.5.1.48). Catalysed by cystathionine gamma-synthase: metC (NCTC3166_01490).
* Carbamoyl phosphate <=> Ammonia + CO2. ATP + Ammonia + HCO3- <=> ADP + Carbamoyl phosphate + H2O (R00150, EC 2.7.2.2). Catalysed by carbamate kinase: arcC (NCTC3166_00711).
* D-Glucose 1-phosphate <=> UDP-glucose. UTP + D-Glucose 1-phosphate <=> Diphosphate + UDP-glucose (R00289, EC 2.7.7.9). Catalysed by UTP--glucose-1-phosphate uridylyltransferase: galU (NCTC3166_01832).
* Ethanol <=> Acetaldehyde. Ethanol + NAD+ <=> Acetaldehyde + NADH + H+ (R00754, EC 1.1.1.1). Catalysed by acetaldehyde dehydrogenase / alcohol dehydrogenase: adhE; alcohol dehydrogenase, propanol-preferring: adhP (NCTC3166_00462).
* D-Fructose 1-phosphate <=> Glycerone phosphate. D-Fructose 1-phosphate <=> Glycerone phosphate + D-Glyceraldehyde (R02568, EC 4.1.2.13). Catalysed by fructose-bisphosphate aldolase, class II: fbaA.
* alpha-D-Glucose <=> beta-D-Glucose (R01602, EC 5.1.3.3). Catalysed by aldose 1-epimerase: galM (NCTC3166_00069).
* beta-D-Glucose <=> beta-D-Glucose 6-phosphate. ATP + beta-D-Glucose <=> ADP + beta-D-Glucose 6-phosphate (R01600, EC 2.7.1.2). Catalysed by glucokinase: glcK (NCTC3166_01119).
* alpha-D-Glucose <=> alpha-D-Glucose 6-phosphate. ATP + alpha-D-Glucose <=> ADP + alpha-D-Glucose 6-phosphate (R01786, EC 2.7.1.2). Catalysed by glucokinase: glcK.
* D-Glucose 1-phosphate <=> alpha-D-Glucose 6-phosphate (R00959, EC 5.4.2.2). Catalysed by phosphoglucomutase: pgmA (NCTC3166_01004).
* Butanal <=> Butanoyl-CoA. Butanal + CoA + NAD+ <=> Butanoyl-CoA + NADH + H+ (R01172, EC 1.2.1.10). Catalysed by acetaldehyde dehydrogenase / alcohol dehydrogenase: adhE.
* Benzoyl phosphate <=> Benzoate. Benzoyl phosphate + H2O <=> Benzoate + Orthophosphate (R01421, EC 3.6.1.7). Catalysed by acylphosphatase: acyP (NCTC3166_01533).
* L-Homoserine <=> O-Phospho-L-homoserine. ATP + L-Homoserine <=> ADP + O-Phospho-L-homoserine (R01771, EC 2.7.1.39). Catalysed by homoserine kinase: thrB (NCTC3166_01271).
* O-Phospho-L-homoserine <=> L-Threonine. O-Phospho-L-homoserine + H2O <=> L-Threonine + Orthophosphate (R01466, EC 4.2.3.1). Catalysed by threonine synthase: thrC (NCTC3166_00121).
* L-Homoserine <=> L-Aspartate 4-semialdehyde. L-Homoserine + NAD+ <=> L-Aspartate 4-semialdehyde + NADH + H+ (R01773, EC 1.1.1.3). Catalysed by homoserine dehydrogenase: thrA (NCTC3166_01272).
* L-Homoserine <=> L-Aspartate 4-semialdehyde. L-Homoserine + NADP+ <=> L-Aspartate 4-semialdehyde + NADPH + H+ (R01775, EC 1.1.1.3). Catalysed by homoserine dehydrogenase: thrA.
* L-Homoserine <=> O-Succinyl-L-homoserine. Succinyl-CoA + L-Homoserine <=> CoA + O-Succinyl-L-homoserine (R01777, EC 2.3.1.46). Catalysed by homoserine O-succinyltransferase/O-acetyltransferase: metA (NCTC3166_00876).
* (S)-Lactate <=> Pyruvate. (S)-Lactate + NAD+ <=> Pyruvate + NADH + H+ (R00703, EC 1.1.1.27). Catalysed by L-lactate dehydrogenase: ldh (NCTC3166_00987).
* (S)-Lactate <=> (S)-Malate. (S)-Malate <=> (S)-Lactate + CO2 (R11074, EC 4.1.1.101). Catalysed by malolactic enzyme: mleS (NCTC3166_01684).
* N-Succinyl-LL-2,6-diaminoheptanedioate <=> LL-2,6-Diaminoheptanedioate. N-Succinyl-LL-2,6-diaminoheptanedioate + H2O <=> Succinate + LL-2,6-Diaminoheptanedioate (R02734, EC 3.5.1.18). Catalysed by succinyl-diaminopimelate desuccinylase: dapE (NCTC3166_01575).
* meso-2,6-Diaminoheptanedioate <=> L-Lysine. meso-2,6-Diaminoheptanedioate <=> L-Lysine + CO2 (R00451, EC 4.1.1.20). Catalysed by diaminopimelate decarboxylase: lysA (NCTC3166_01529).
* D-Fructose <=> D-Fructose 1-phosphate. Protein N(pi)-phospho-L-histidine + D-Fructose <=> Protein histidine + D-Fructose 1-phosphate (R03232, EC 2.7.1.202). Catalysed by fructose PTS system EIIBC or EIIC component: fruA (NCTC3166_01126).
* 2,3,4,5-Tetrahydrodipicolinate <=> (2S,4S)-4-Hydroxy-2,3,4,5-tetrahydrodipicolinate. 2,3,4,5-Tetrahydrodipicolinate + NAD+ + H2O <=> (2S,4S)-4-Hydroxy-2,3,4,5-tetrahydrodipicolinate + NADH + H+ (R04198, EC 1.17.1.8). Catalysed by 4-hydroxy-tetrahydrodipicolinate reductase: dapB (NCTC3166_01123).
* 2,3,4,5-Tetrahydrodipicolinate <=> (2S,4S)-4-Hydroxy-2,3,4,5-tetrahydrodipicolinate. 2,3,4,5-Tetrahydrodipicolinate + NADP+ + H2O <=> (2S,4S)-4-Hydroxy-2,3,4,5-tetrahydrodipicolinate + NADPH + H+ (R04199, EC 1.17.1.8). Catalysed by 4-hydroxy-tetrahydrodipicolinate reductase: dapB.
* 2,3,4,5-Tetrahydrodipicolinate <=> N-Succinyl-2-L-amino-6-oxoheptanedioate. Succinyl-CoA + 2,3,4,5-Tetrahydrodipicolinate + H2O <=> CoA + N-Succinyl-2-L-amino-6-oxoheptanedioate (R04365, EC 2.3.1.117). Catalysed by 2,3,4,5-tetrahydropyridine-2,6-dicarboxylate N-succinyltransferase: dapD (NCTC3166_01837).
* 3-Sulfocatechol <=> 2-Hydroxymuconate. 3-Sulfocatechol + Oxygen + H2O <=> 2-Hydroxymuconate + Sulfite (R07795, EC 1.13.11.2). Catalysed by catechol 2,3-dioxygenase: catE.
* trans-3-Chloro-2-propene-1-ol <=> trans-3-Chloroallyl aldehyde. trans-3-Chloro-2-propene-1-ol + NAD+ <=> trans-3-Chloroallyl aldehyde + NADH + H+ (R05233, EC 1.1.1.1). Catalysed by acetaldehyde dehydrogenase / alcohol dehydrogenase: adhE; alcohol dehydrogenase, propanol-preferring: adhP.
* cis-3-Chloro-2-propene-1-ol <=> cis-3-Chloroallyl aldehyde. cis-3-Chloro-2-propene-1-ol + NAD+ <=> cis-3-Chloroallyl aldehyde + NADH + H+ (R05234, EC 1.1.1.1). Catalysed by acetaldehyde dehydrogenase / alcohol dehydrogenase: adhE; alcohol dehydrogenase, propanol-preferring: adhP.
* 3-Vinylcatechol <=> 2-Hydroxy-6-oxoocta-2,4,7-trienoate. 3-Vinylcatechol + Oxygen <=> 2-Hydroxy-6-oxoocta-2,4,7-trienoate (R05404, EC 1.13.11.2). Catalysed by catechol 2,3-dioxygenase: catE.
* 4-Chlorocatechol <=> 5-Chloro-2-hydroxymuconic semialdehyde. 4-Chlorocatechol + Oxygen <=> 5-Chloro-2-hydroxymuconic semialdehyde (R05406, EC 1.13.11.2). Catalysed by catechol 2,3-dioxygenase: catE.
* 1-Hydroxymethylnaphthalene <=> 1-Naphthaldehyde. 1-Hydroxymethylnaphthalene + NAD+ <=> 1-Naphthaldehyde + NADH + H+ (R06917, EC 1.1.1.1). Catalysed by acetaldehyde dehydrogenase / alcohol dehydrogenase: adhE; alcohol dehydrogenase, propanol-preferring: adhP.
* (2-Naphthyl)methanol <=> 2-Naphthaldehyde. (2-Naphthyl)methanol + NAD+ <=> 2-Naphthaldehyde + NADH + H+ (R06927, EC 1.1.1.1). Catalysed by acetaldehyde dehydrogenase / alcohol dehydrogenase: adhE; alcohol dehydrogenase, propanol-preferring: adhP.

Modules complete in this genome:
* Pentose phosphate pathway, oxidative phase, glucose-6P => ribulose-5P (M00006)
* Phosphate acetyltransferase-acetate kinase pathway, acetyl-CoA => acetate (M00579)

Related pathways:
* Glycolysis / Gluconeogenesis; Citrate cycle (TCA cycle); Pentose phosphate pathway; Fructose and mannose metabolism; Purine metabolism; Glycine, serine and threonine metabolism; Lysine biosynthesis; Benzoate degradation; Inositol phosphate metabolism; Pyruvate metabolism; Xylene degradation; Chloroalkane and chloroalkene degradation; Naphthalene degradation; Glyoxylate and dicarboxylate metabolism; Methane metabolism; Vitamin B6 metabolism; Nicotinate and nicotinamide metabolism; Nitrogen metabolism; Sulfur metabolism
